Reactions with no subsystem in Agrobacterium rhizogenes OK036
Subsystem of EMBL GEMs Agrobacterium rhizogenes OK036, a genome-scale metabolic model of Agrobacterium rhizogenes OK036. It holds 24 reactions and 20 genes.

1. Alcohol dehydrogenase (propanol), EC 1.1.1.202
   NAD+ + 1-Propanol <-> H+ + NADH + Propanal  (cytosol)
   Genes: WP_034476947.1 or WP_034481991.1

2. Arsenate reductase (thioredoxin), EC 1.20.4.4
   Arsenate + Reduced thioredoxin -> Arsenite + H2O + Oxidized thioredoxin  (cytosol)
   Genes: WP_034483141.1

3. NAD(P)H-flavin oxidoreductase, EC 1.5.1.39
   Reduced FMN + NADP+ -> FMN + H+ + NADPH  (cytosol)
   Genes: WP_034478284.1

4. Ferredoxin : nadp reductase
   H+ + NADH + 2 NADP+ + Ferredoxin (reduced form 4:2) -> NAD+ + 2 NADPH + Ferredoxin (oxidized form 4:2)  (cytosol)
   Genes: WP_034476443.1

5. Glutaredoxin reductase, EC 1.8.4.2
   Glutaredoxin (oxidized) + 2 Reduced glutathione -> Glutaredoxin (reduced) + Oxidized glutathione  (cytosol)
   Genes: WP_034477428.1 or WP_034481923.1

6. SCYSSL
   2 Reduced glutathione + S-Sulfo-L-cysteine <-> L-Cysteine + Oxidized glutathione + H+ + Sulfite  (cytosol)

7. Biomass reaction
   0.000215957 10-Formyltetrahydrofolate + 0.497466 L-Alanine + 0.000215957 S-Adenosyl-L-methionine + 0.286451 L-Arginine + 0.233442 L-Asparagine + 0.233442 L-Aspartate + 52.4155 ATP + 0.00504062 Calcium + 0.00504062 Chloride + 0.000557809 CoA + 9.68419e-05 Co2+ + 0.129292 CTP + 0.000686609 Cu2+ + 0.0886878 L-Cysteine + 0.0253397 DATP + 0.0261638 DCTP + 0.0261638 DGTP + 0.0253397 DTTP + 0.000215957 FAD + 0.00650293 Fe2+ + 0.00756142 Fe3+ + 0.254849 L-Glutamine + 0.254849 L-Glutamate + 0.59329 Glycine + 0.208303 GTP + 47.0666 H2O + 0.0917461 L-Histidine + 0.281354 L-Isoleucine + 0.189029 Potassium + 0.436303 L-Leucine + 0.332324 L-Lysine + 0.148832 L-Methionine + 0.00840103 Magnesium + 0.000215957 5,10-Methylenetetrahydrofolate + 0.000669178 Mn2+ + 9.68419e-05 Menaquinol 8 + 0.00177318 NAD+ + 0.000432883 NADP+ + 0.179414 L-Phenylalanine + 0.214074 L-Proline + 0.000215957 Pyridoxal 5'-phosphate + 0.000215957 Riboflavin + 0.208977 L-Serine + 0.004201 Sulfate + 0.000215957 5,6,7,8-Tetrahydrofolate + 0.000215957 Thiamine diphosphate + 0.245675 L-Threonine + 0.0550478 L-Tryptophan + 0.133541 L-Tyrosine + 0.0968419 Undecaprenyl-diphospho-N-acetylmuramoyl-(N-acetylglucosamine)-L-ala-D-glu-meso-2,6-diaminopimeloyl-D-ala-D-ala + 0.139553 UTP + 0.409798 L-Valine + 0.000330231 Zinc -> 52.2462 ADP + 52.2462 H+ + 52.242 Phosphate + 0.749462 Diphosphate  (cytosol)

8. 3 hydroxyacyl CoA dehydrogenase  acetoacetyl CoA
   Acetoacetyl-CoA + H+ + NADH <-> NAD+ + S 3 Hydroxybutyryl CoA  (cytosol)
   Genes: WP_034481866.1

9. 3 hydroxyacyl CoA dehydratase  3 hydroxybutanoyl CoA
   S 3 Hydroxybutyryl CoA <-> Crotonoyl-CoA + H2O  (cytosol)

10. HOPNTAL3, EC 4.1.3.39
   4-Hydroxy-2-oxopentanoate -> Acetaldehyde + Pyruvate  (cytosol)

11. Alcohol dehydrogenase (ethanol, NADP), EC 1.1.1.71
   Acetaldehyde + H+ + NADPH -> Ethanol + NADP+  (cytosol)
   Genes: WP_034484288.1

12. L-alanine dehydrogenase, EC 1.4.1.1
   H+ + NADH + Ammonium + Pyruvate -> L-Alanine + H2O + NAD+  (cytosol)
   Genes: WP_034480477.1

13. Acetohydroxy acid isomeroreductase, EC 1.1.1.86
   (S)-2-Acetolactate + H+ + NADPH -> (R)-2,3-Dihydroxy-3-methylbutanoate + NADP+  (cytosol)
   Genes: WP_034477131.1

14. 3-ketoacyl-CoA thiolase, EC 2.3.1.9
   3-Oxohexanoyl-CoA + CoA -> Acetyl-CoA + Butanoyl-CoA  (cytosol)
   Genes: WP_034481016.1

15. Hydroxymethylglutaryl CoA synthase (ir), EC 2.3.3.10
   Acetoacetyl-CoA + Acetyl-CoA + H2O -> CoA + H+ + Hydroxymethylglutaryl CoA  (cytosol)

16. Methylmalonate semialdehyde dehydrogenase
   CoA + NAD+ + 2R 2 Methyl 3 oxopropanoate -> CO2 + NADH + Propanoyl-CoA  (cytosol)

17. Phosphoglucosamine mutase, EC 5.4.2.10
   D-Glucosamine 6-phosphate -> D-Glucosamine 1-phosphate  (cytosol)
   Genes: WP_034489245.1

18. Phosphoglycerate kinase
   3-Phospho-D-glyceroyl phosphate + ADP <-> 3-Phospho-D-glycerate + ATP  (cytosol)
   Genes: WP_034476069.1

19. Phosphoglycerate mutase, EC 5.4.2.12
   3-Phospho-D-glycerate <-> D-Glycerate 2-phosphate  (cytosol)
   Genes: WP_034487443.1 or WP_034488108.1

20. Succinyldiaminopimelate transaminase, EC 2.6.1.17
   L-Glutamate + N-Succinyl-2-L-amino-6-oxoheptanedioate -> 2-Oxoglutarate + N-Succinyl-LL-2,6-diaminoheptanedioate  (cytosol)
   Genes: WP_034488762.1

21. Xylose isomerase, EC 5.3.1.5
   D-Fructose -> D-Glucose  (cytosol)
   Genes: WP_034483246.1

22. Cystathionine g lyase
   H2O + L Cystathionine -> 2-Oxobutanoate + L-Cysteine + Ammonium  (cytosol)
   Genes: WP_051983174.1

23. Cystathionine b lyase
   H2O + L Cystathionine -> L-Homocysteine + Ammonium + Pyruvate  (cytosol)
   Genes: WP_034480109.1

24. Cystathionine b synthase
   L-Homocysteine + L-Serine -> H2O + L Cystathionine  (cytosol)